One subsystem of 2807625.3 (emmamglass/PATHGENN), a genome-scale metabolic model of Staphylococcus sp. SM3655: 17 reactions and 11 genes.
The model file names no subsystems; reactions are grouped by the subsystem or pathway that their identifiers have in BiGG, VMH, KEGG or MetaCyc, so a group may be only a fragment of its pathway.
Gene identifiers with a prefix, such as sac:SACOL2043, appear to be sequence matches in KEGG and can belong to other species.

- 2 Pyruvate + H+ -> CO2 + (2S)-2-hydroxy-2-methyl-3-oxobutanoate in the cytosol. (S)-2-acetolactate pyruvate-lyase (carboxylating) (EC 2.2.1.6, 4.1.3.18), encoded by sac:SACOL2043 or sud:ST398NM01_2268 or sau:SA1860.
- NADPH + H+ + (2S)-2-hydroxy-2-methyl-3-oxobutanoate <-> (2R)-2,3-dihydroxy-3-methylbutanoate + NADP in the cytosol. (R)-2,3-Dihydroxy-3-methylbutanoate:NADP+ oxidoreductase (isomerizing) (EC 1.1.1.86), encoded by sau:SA1861.
- (2R)-2,3-dihydroxy-3-methylbutanoate -> H2O + 3-Methyl-2-oxobutanoate in the cytosol. (R)-2,3-Dihydroxy-3-methylbutanoate hydro-lyase (EC 4.2.1.9), encoded by sau:SA1858.
- H2O + Acetyl-CoA + 3-Methyl-2-oxobutanoate -> CoA + H+ + 2-Isopropylmalate in the cytosol. 2-Isopropylmalate Synthase (EC 2.3.3.13, 4.1.3.12), encoded by sac:SACOL2046 or sav:SAV0977.
- 2-Isopropylmalate <-> 2-Isopropylmaleate + H2O in the cytosol. Isopropylmalate Isomerase (EC 4.2.1.33), encoded by sau:SA1864 or sau:SA1865.
- 3-Isopropylmalate <-> H2O + 2-Isopropylmaleate in the cytosol. Isopropylmalate Isomerase (EC 4.2.1.33), encoded by sau:SA1864 or sau:SA1865.
- L-Valine + Pyruvate <-> L-Alanine + 3-Methyl-2-oxobutanoate in the cytosol. Valine--Pyruvate Aminotransferase (EC 2.6.1.66), encoded by ols:Olsu_1197.
- (2S)-2-hydroxy-2-methyl-3-oxobutanoate <-> 2-Oxo-3-hydroxyisovalerate in the cytosol. (S)-2-Acetolactate methylmutase (EC 1.1.1.86, 5.4.99.3), encoded by sau:SA1861.
- NADP + 2,3-Dihydroxy-isovalerate <-> NADPH + H+ + 2-Oxo-3-hydroxyisovalerate in the cytosol. (R)-2,3-Dihydroxy-3-methylbutanoate:NADP+ oxidoreductase (EC 1.1.1.86), encoded by sau:SA1861.
- D-Citramalate <-> H2O + Citraconate in the cytosol. (R)-2-Methylmalate Hydro-Lyase (EC 4.2.1.35), encoded by sau:SA1864 or sau:SA1865.
- Citraconate + H2O <-> D-erythro-3-Methylmalate in the cytosol. 2-methylmaleate hydratase, encoded by sau:SA1864 or sau:SA1865.
- NAD + D-erythro-3-Methylmalate -> NADH + CO2 + 2-Oxobutyrate in the cytosol. (2R,3S)-3-methylmalate:NAD+ oxidoreductase (EC 1.1.1.85), encoded by sau:SA1863.
- Pyruvate + H+ + 2-Oxobutyrate <-> CO2 + 2-Aceto-2-hydroxybutanoate in the cytosol. Acetolactate Synthase (EC 2.2.1.6), encoded by sac:SACOL2043 or sud:ST398NM01_2268 or sau:SA1860.
- 2-Aceto-2-hydroxybutanoate <-> (R)-3-Hydroxy-3-methyl-2-oxopentanoate in the cytosol. (S)-2-Aceto-2-hydroxybutanoate:NADP+ oxidoreductase (isomerizing) (EC 1.1.1.86, 5.4.99.3), encoded by sau:SA1861.
- 2,3-Dihydroxy-3-methylvalerate + NADP <-> NADPH + H+ + (R)-3-Hydroxy-3-methyl-2-oxopentanoate in the cytosol. (R)-2,3-Dihydroxy-3-methylpentanoate:NADP+ oxidoreductase (EC 1.1.1.86), encoded by sau:SA1861.
- NAD + 3-Isopropylmalate <-> 2-isopropyl-3-oxosuccinate + NADH + H+ in the cytosol. (2R,3S)-3-isopropylmalate:NAD+ oxidoreductase (EC 1.1.1.85), encoded by sau:SA1863.
- 2,3-Dihydroxy-3-methylvalerate -> H2O + 3MOP in the cytosol. Dihydroxy-Acid Dehydratase (EC 4.2.1.9), encoded by sau:SA1858.

Genes: sac:SACOL2043, sud:ST398NM01_2268, sau:SA1860, sau:SA1864, sau:SA1865, sac:SACOL2046, sav:SAV0977, sau:SA1861, sau:SA1863, ols:Olsu_1197, sau:SA1858

Subsystem: Valine, leucine and isoleucine biosynthesis